Model Exported from COBRA Toolbox (emilpaulitz/PCM): MetaCyc:glycolysis I (from glucose 6-phosphate)
Organism: an organism or community that the file does not name
30 reactions and 18 genes.

1. Pyr kinase, EC 2.7.1.40
   Adenosine 5-diphosphate + Phosphoenolpyruvate + H+, proton -> Adenosine 5-triphosphate + Pyruvate  (chloroplast)
   Genes: ATAre_1_1G38690 and ATAre_1_3G32040
   KEGG R00200

2. ATP:pyruvate,water phosphotransferase
   H2O, water + Adenosine 5-triphosphate + Pyruvate -> Adenosine 5-monophosphate + Orthophosphate + Phosphoenolpyruvate + 2 H+, proton  (chloroplast)
   Note: Evidence and GPR from Uniprot or BRENDA

3. Pyr kinase, EC 2.7.1.40
   Adenosine 5-diphosphate + Phosphoenolpyruvate + H+, proton -> Adenosine 5-triphosphate + Pyruvate  (chloroplast)
   Genes: ATAre_1_3G32040 and ATAre_1_5G50840
   KEGG R00200

4. ATP:D-fructose-6-phosphate 1-phosphotransferase, EC 2.7.1.11
   Adenosine 5-triphosphate + H+, proton + D-Fructose 6-phosphate -> Adenosine 5-diphosphate + Fructose 1,6-bisphosphate  (chloroplast)
   Genes: ATAre_1_2G21750

5. ATP:3-phospho-D-glycerate 1-phosphotransferase (reversible), EC 2.7.2.3
   Adenosine 5-diphosphate + 3-Phospho-D-glyceroyl phosphate -> Adenosine 5-triphosphate + 3-Phosphoglycerate  (chloroplast)
   Genes: ATAre_1_1G50000

6. ATP:D-fructose-6-phosphate 1-phosphotransferase, EC 2.7.1.11
   Adenosine 5-triphosphate + H+, proton + D-Fructose 6-phosphate -> Adenosine 5-diphosphate + Fructose 1,6-bisphosphate  (chloroplast)
   Genes: ATAre_1_5G59320

7. ATP:3-phospho-D-glycerate 1-phosphotransferase (reversible), EC 2.7.2.3
   Adenosine 5-diphosphate + 3-Phospho-D-glyceroyl phosphate -> Adenosine 5-triphosphate + 3-Phosphoglycerate  (chloroplast)
   Genes: ATAre_1_3G21500

8. ATP:3-phospho-D-glycerate 1-phosphotransferase, EC 2.7.2.3
   Adenosine 5-triphosphate + 3-Phosphoglycerate -> Adenosine 5-diphosphate + 3-Phospho-D-glyceroyl phosphate  (chloroplast)
   Genes: ATAre_1_1G50000

9. D-glyceraldehyde-3-phosphate:NAD+ oxidoreductase (phosphorylating) (reversible), EC 1.2.1.12
   NADH + H+, proton + 3-Phospho-D-glyceroyl phosphate -> Orthophosphate + Glyceraldehyde 3-phosphate + NAD+  (chloroplast)
   Genes: ATAre_1_1G25000

10. D-glyceraldehyde-3-phosphate aldose-ketose-isomerase, EC 5.3.1.1
   Glyceraldehyde 3-phosphate -> glycerone phosphate  (chloroplast)
   Genes: ATAre_1_2G20640

11. D-glyceraldehyde-3-phosphate aldose-ketose-isomerase (reversible), EC 5.3.1.1
   glycerone phosphate -> Glyceraldehyde 3-phosphate  (chloroplast)
   Genes: ATAre_1_2G20640

12. D-glyceraldehyde-3-phosphate:NAD+ oxidoreductase (phosphorylating), EC 1.2.1.12
   Orthophosphate + Glyceraldehyde 3-phosphate + NAD+ -> NADH + H+, proton + 3-Phospho-D-glyceroyl phosphate  (chloroplast)
   Genes: ATAre_1_1G25000

13. D-glyceraldehyde-3-phosphate:NAD+ oxidoreductase (phosphorylating) (reversible), EC 1.2.1.12
   NADH + H+, proton + 3-Phospho-D-glyceroyl phosphate -> Orthophosphate + Glyceraldehyde 3-phosphate + NAD+  (chloroplast)
   Genes: ATAre_1_1G70380

14. D-glyceraldehyde-3-phosphate:NAD+ oxidoreductase (phosphorylating), EC 1.2.1.12
   Orthophosphate + Glyceraldehyde 3-phosphate + NAD+ -> NADH + H+, proton + 3-Phospho-D-glyceroyl phosphate  (chloroplast)
   Genes: ATAre_1_1G70380

15. D-fructose-1,6-bisphosphate D-glyceraldehyde-3-phosphate-lyase (glycerone-phosphate-forming) (reversible), EC 4.1.2.13
   4 H+, proton + glycerone phosphate + Glyceraldehyde 3-phosphate -> Fructose 1,6-bisphosphate  (chloroplast)
   Genes: ATAre_1_2G10120

16. D-Fructose-1,6-bisphosphate 1-phosphohydrolase, EC 3.1.3.11
   H2O, water + Fructose 1,6-bisphosphate -> Orthophosphate + 2 H+, proton + D-Fructose 6-phosphate  (chloroplast)
   Genes: ATAre_1_3G49110

17. D-fructose-1,6-bisphosphate D-glyceraldehyde-3-phosphate-lyase (glycerone-phosphate-forming) (reversible), EC 4.1.2.13
   4 H+, proton + glycerone phosphate + Glyceraldehyde 3-phosphate -> Fructose 1,6-bisphosphate  (chloroplast)
   Genes: ATAre_1_2G20810

18. D-fructose-1,6-bisphosphate D-glyceraldehyde-3-phosphate-lyase (glycerone-phosphate-forming), EC 4.1.2.13
   Fructose 1,6-bisphosphate -> 4 H+, proton + glycerone phosphate + Glyceraldehyde 3-phosphate  (chloroplast)
   Genes: ATAre_1_2G10120

19. D-fructose-1,6-bisphosphate D-glyceraldehyde-3-phosphate-lyase (glycerone-phosphate-forming) (reversible), EC 4.1.2.13
   4 H+, proton + glycerone phosphate + Glyceraldehyde 3-phosphate -> Fructose 1,6-bisphosphate  (chloroplast)
   Genes: ATAre_1_4G45470

20. D-fructose-1,6-bisphosphate D-glyceraldehyde-3-phosphate-lyase (glycerone-phosphate-forming), EC 4.1.2.13
   Fructose 1,6-bisphosphate -> 4 H+, proton + glycerone phosphate + Glyceraldehyde 3-phosphate  (chloroplast)
   Genes: ATAre_1_2G20810

21. D-fructose-1,6-bisphosphate D-glyceraldehyde-3-phosphate-lyase (glycerone-phosphate-forming), EC 4.1.2.13
   Fructose 1,6-bisphosphate -> 4 H+, proton + glycerone phosphate + Glyceraldehyde 3-phosphate  (chloroplast)
   Genes: ATAre_1_4G45470

22. alpha-D-Glucose 6-phosphate ketol-isomerase (reversible), EC 5.3.1.9
   D-Fructose 6-phosphate -> alpha-D-Glucose 6-phosphate  (chloroplast)
   Genes: ATAre_1_4G31250

23. alpha-D-Glucose 6-phosphate ketol-isomerase, EC 5.3.1.9
   alpha-D-Glucose 6-phosphate -> D-Fructose 6-phosphate  (chloroplast)
   Genes: ATAre_1_4G31250

24. ATP:3-phospho-D-glycerate 1-phosphotransferase, EC 2.7.2.3
   Adenosine 5-triphosphate + 3-Phosphoglycerate -> Adenosine 5-diphosphate + 3-Phospho-D-glyceroyl phosphate  (chloroplast)
   Genes: ATAre_1_3G21500

25. D-phosphoglycerate 2,3-phosphomutase (reversible), EC 5.4.2.11
   3-Phosphoglycerate -> 2-Phosphoglycerate  (chloroplast)
   Genes: ATAre_1_1G30390

26. 2-phospho-D-glycerate hydro-lyase (phosphoenolpyruvate-forming), EC 4.2.1.11
   2-Phosphoglycerate -> H2O, water + Phosphoenolpyruvate  (chloroplast)
   Genes: ATAre_1_1G65240

27. 2-phospho-D-glycerate hydro-lyase (phosphoenolpyruvate-forming) (reversible), EC 4.2.1.11
   H2O, water + Phosphoenolpyruvate -> 2-Phosphoglycerate  (chloroplast)
   Genes: ATAre_1_1G65240

28. D-phosphoglycerate 2,3-phosphomutase, EC 5.4.2.11
   2-Phosphoglycerate -> 3-Phosphoglycerate  (chloroplast)
   Genes: ATAre_1_1G30390

29. D-phosphoglycerate 2,3-phosphomutase (reversible), EC 5.4.2.11
   3-Phosphoglycerate -> 2-Phosphoglycerate  (chloroplast)
   Genes: ATAre_1_1G68960

30. D-phosphoglycerate 2,3-phosphomutase, EC 5.4.2.11
   2-Phosphoglycerate -> 3-Phosphoglycerate  (chloroplast)
   Genes: ATAre_1_1G68960